Nitrogen cycle - Acidianus ambivalens
KEGG pathway aamb01310
Organism: Acidianus ambivalens (Prokaryotes > Archaea > Thermoproteota > Acidianus)
Genes are placed on KEGG's reference pathway by orthology. The organism may not use every step.
Class: Pathway map

This map is essentially the same as map00910 Nitrogen metabolism, but an emphasis here is how chemical compounds are transformed as a biogeochemical cycle and how different microorganisms are involved in specific transformation processes represented by KEGG module M numbers. They include: nitrogen fixation of converting atmospheric nitrogen to ammonia by diazotrophs, such as Rhizobium and Klebsiella, nitrification or oxidation of ammonia to nitrite and nitrate by denitrifying bacteria, such as Nitrosospira, denitrification or reduction of nitrate ultimately to molecular nitrogen by denitrifying bacteria, such as Pseudomonas, dissimilatory nitrate reduction from nitrate to ammonia by many bacteria including Enterobacteria, and annamox or anaerobic ammonium oxidation for conversion of nitrite and ammonium ion directly to molecular nitrogen by certain Planctomycetota. In the nitrogen cycle, eukaryotes are involved only in the energy-consuming assimilatory nitrate reduction. More details of organism groups responsible for each transformation step can be viewed from Taxonomy mapping.

Assimilatory nitrate reduction, nitrate => ammonia (module M00531, complete in this genome)
(1) Nitrate => Nitrite. Nitrite + H2O + 2 Oxidized ferredoxin <=> Nitrate + 2 Reduced ferredoxin (R00791, EC 1.7.7.2). Catalysed by ferredoxin-nitrate reductase: D1866_09375. Alternatively: Nitrite + Acceptor + H2O <=> Nitrate + Reduced acceptor (R00798, EC 1.7.99.-). Catalysed by nitrate reductase / nitrite oxidoreductase, alpha subunit: D1866_09120; nitrate reductase / nitrite oxidoreductase, beta subunit: narH (D1866_09125).
(2) Nitrite => Ammonia. Ammonia + 2 H2O + 6 Oxidized ferredoxin <=> Nitrite + 6 Reduced ferredoxin + 6 H+ (R00790, EC 1.7.7.1). Catalysed by ferredoxin-nitrite reductase: D1866_09380.

Further reactions
- Nitrate => Nitrite. Nitrate + Hydroquinone <=> Nitrite + Quinone + H2O (R09497, EC 1.7.5.1). Catalysed by nitrate reductase / nitrite oxidoreductase, alpha subunit: D1866_09120; nitrate reductase / nitrite oxidoreductase, beta subunit: narH.

Modules complete in this genome
- Assimilatory nitrate reduction, nitrate => ammonia (M00531)
